One subsystem of KBase model GCF_000164985.3, a genome-scale metabolic model of Paenibacillus polymyxa SC2: 4 reactions and 4 genes.
The model file names no subsystems; reactions are grouped by the subsystem or pathway that their identifiers have in BiGG, VMH, KEGG or MetaCyc, so a group may be only a fragment of its pathway.

reaction | equation | compartment | EC | gene rule | PMID
2-phenylacetamide amidohydrolase | H2O + H+ + 2-Phenylacetamide ⇌ NH3 + PACT | cytosol | 3.5.1.4 | PPSC2_RS43020 | -
acetaldehyde:NAD+ oxidoreductase (CoA-acetylating) | NAD + CoA + Acetaldehyde ⇌ NADH + Acetyl-CoA + H+ | cytosol | 1.2.1.10 | PPSC2_RS43965 | -
(S)-3-hydroxyacyl-CoA:NAD+ oxidoreductase | NAD + 4 H+ + (3S)-3-Hydroxyadipyl-CoA ⇌ NADH + 3-Oxoadipyl-CoA | cytosol | 1.1.1.157, 1.1.1.35 | PPSC2_RS43100 | -
L-Phenylalanine:2-oxoglutarate aminotransferase | 2-Oxoglutarate + L-Phenylalanine ⇌ L-Glutamate + Phenylpyruvate | cytosol | 2.6.1.1, 2.6.1.5, 2.6.1.57 | PPSC2_RS43265 | -

Subsystem: Phenylalanine metabolism